Valine, leucine and isoleucine biosynthesis in an organism or community that the file does not name
Subsystem of bin5.fa_assembly.RAST.mdl (vicru93/Community-scale-metabolic-modelling-in-AD), a genome-scale metabolic model of an organism or community that the file does not name. It holds 10 reactions and 16 genes.
The model file names no subsystems; reactions are grouped by the subsystem or pathway that their identifiers have in BiGG, VMH, KEGG or MetaCyc, so a group may be only a fragment of its pathway.

- H2O + Pyruvate + Acetyl-CoA => CoA + H+ + D-Citramalate in the cytosol. rxn05109 (EC 2.3.1.182), encoded by bin5.fa_assembly.RAST.CDS.1561 and bin5.fa_assembly.RAST.CDS.1561_mRNA. Rhea 19048; KEGG R07399; MetaNetX MNXR111048.
- Pyruvate + H+ + 2-Oxobutyrate => CO2 + 2-Aceto-2-hydroxybutanoate in the cytosol. pyruvate:2-oxobutanoate acetaldehydetransferase (decarboxylating) (EC 2.2.1.6), encoded by bin5.fa_assembly.RAST.CDS.2759_mRNA and bin5.fa_assembly.RAST.CDS.2759. Rhea 27655, 27657; KEGG R08648; MetaNetX MNXR95260, MNXR135723.
- 2-Aceto-2-hydroxybutanoate => (R)-3-Hydroxy-3-methyl-2-oxopentanoate in the cytosol. (S)-2-Aceto-2-hydroxybutanoate:NADP+ oxidoreductase (isomerizing) (EC 1.1.1.86, 5.4.99.3), no gene assigned. Rhea 25407; KEGG R05069; MetaNetX MNXR134507, MNXR100903.
- NADPH + H+ + (R)-3-Hydroxy-3-methyl-2-oxopentanoate => NADP + 2,3-Dihydroxy-3-methylvalerate in the cytosol. (R)-2,3-Dihydroxy-3-methylpentanoate:NADP+ oxidoreductase (isomerizing) (EC 1.1.1.86), no gene assigned. KEGG R05068; MetaNetX MNXR100905, MNXR134506.
- 2,3-Dihydroxy-3-methylvalerate => H2O + 3MOP in the cytosol. (R)-2,3-Dihydroxy-3-methylpentanoate hydro-lyase (EC 4.2.1.9), encoded by bin5.fa_assembly.RAST.CDS.642_mRNA and bin5.fa_assembly.RAST.CDS.1563_mRNA and bin5.fa_assembly.RAST.CDS.2501_mRNA and bin5.fa_assembly.RAST.CDS.642 and bin5.fa_assembly.RAST.CDS.1563 and bin5.fa_assembly.RAST.CDS.972 and bin5.fa_assembly.RAST.CDS.1362_mRNA and bin5.fa_assembly.RAST.CDS.972_mRNA and bin5.fa_assembly.RAST.CDS.1362 and bin5.fa_assembly.RAST.CDS.2501. Rhea 27695, 27697; KEGG R05070; MetaNetX MNXR134508, MNXR97359.
- NADH + NH3 + H+ + 3MOP => H2O + NAD + L-Isoleucine in the cytosol. L-Isoleucine:NAD+ oxidoreductase(deaminating) (EC 1.4.1.9), no gene assigned. Rhea 32962; KEGG R02196; MetaNetX MNXR107368.
- 2 Pyruvate + H+ => CO2 + (2S)-2-hydroxy-2-methyl-3-oxobutanoate in the cytosol. pyruvate:pyruvate acetaldehydetransferase (decarboxylating) (EC 4.1.3.18, 2.2.1.6), encoded by bin5.fa_assembly.RAST.CDS.2759_mRNA and bin5.fa_assembly.RAST.CDS.2759. Rhea 25252; KEGG R00226; MetaNetX MNXR95271.
- (2R)-2,3-dihydroxy-3-methylbutanoate => H2O + 3-Methyl-2-oxobutanoate in the cytosol. (R)-2,3-Dihydroxy-3-methylbutanoate hydro-lyase (EC 4.2.1.9), encoded by bin5.fa_assembly.RAST.CDS.642_mRNA and bin5.fa_assembly.RAST.CDS.1563_mRNA and bin5.fa_assembly.RAST.CDS.2501_mRNA and bin5.fa_assembly.RAST.CDS.642 and bin5.fa_assembly.RAST.CDS.1563 and bin5.fa_assembly.RAST.CDS.972 and bin5.fa_assembly.RAST.CDS.1362_mRNA and bin5.fa_assembly.RAST.CDS.972_mRNA and bin5.fa_assembly.RAST.CDS.1362 and bin5.fa_assembly.RAST.CDS.2501. Rhea 24812; KEGG R04441; MetaNetX MNXR97358.
- H2O + Acetyl-CoA + 3-Methyl-2-oxobutanoate => CoA + H+ + 2-Isopropylmalate in the cytosol. acetyl-CoA:3-methyl-2-oxobutanoate C-acetyltransferase (thioester-hydrolysing, carboxymethyl-forming) (EC 4.1.3.12, 2.3.3.13), encoded by bin5.fa_assembly.RAST.CDS.1562 and bin5.fa_assembly.RAST.CDS.1562_mRNA. Rhea 21527, 21525; KEGG R01213; MetaNetX MNXR132738, MNXR100879.
- H+ + 2-isopropyl-3-oxosuccinate => CO2 + 4MOP in the cytosol. 2-Oxo-4-methyl-3-carboxypentanoate decarboxylation, no gene assigned. Rhea 25079, 25081; KEGG R01652; MetaNetX MNXR102180.